EMBL GEMs Rubrobacter aplysinae RV113: Membrane bioenergetics
Organism: Rubrobacter aplysinae RV113
3 reactions and 1 gene.
The model file names no subsystems; reactions are grouped by the subsystem or pathway that their identifiers have in BiGG, VMH, KEGG or MetaCyc, so a group may be only a fragment of its pathway.

- FMN + H+ + NADPH → NADP+ + Flavin mononucleotide reduced in the cytosol. FMN reductase  NADPH dependent, no gene assigned.
- H+ + NADH + Menaquinone 7 → NAD+ + Menaquinol 7 in the cytosol. NADH dehydrogenase  Menaquinone 7  no proton, encoded by WP_047866458.1.
- 2 H+ [cytosol] + Nitrate [cytosol] + Menaquinol 7 [cytosol] → H2O [cytosol] + Nitrite [cytosol] + 2 H+ [extracellular space] + Menaquinone 7 [cytosol]. Nitrate reductase, no gene assigned.